One subsystem of EMBL GEMs Shigella flexneri 2a str 301, a genome-scale metabolic model of Shigella flexneri 2a str 301: 9 reactions and 13 genes.
The model file names no subsystems; reactions are grouped by the subsystem or pathway that their identifiers have in BiGG, VMH, KEGG or MetaCyc, so a group may be only a fragment of its pathway.

- L-Alanine <=> D-Alanine in the cytosol. Alanine racemase (EC 5.1.1.1), encoded by NP_707087.1 or NP_709867.1.
- D-Alanine + FAD + H2O => FADH2 + Ammonium + Pyruvate in the cytosol. D-Amino acid dehydrogenase (EC 1.4.99.1), encoded by NP_707086.2.
- 2-Oxoglutarate + L-Alanine <=> L-Glutamate + Pyruvate in the cytosol. L-alanine transaminase (EC 2.6.1.2), encoded by NP_708172.1 or NP_708249.2.
- 2-Oxoglutarate + L-Aspartate <=> L-Glutamate + Oxaloacetate in the cytosol. Aspartate transaminase (EC 2.6.1.1), encoded by NP_706456.1 or NP_706847.1.
- L-Asparagine + H2O => L-Aspartate + Ammonium in the periplasm. L-asparaginase (EC 3.5.1.38), encoded by NP_708728.1.
- L-Asparagine + H2O => L-Aspartate + Ammonium in the cytosol. L-asparaginase (EC 3.5.1.38), encoded by NP_706705.1 or NP_707346.1 or NP_708728.1.
- L-Aspartate + ATP + L-Glutamine + H2O => AMP + L-Asparagine + L-Glutamate + H+ + Diphosphate in the cytosol. Asparagine synthase (glutamine-hydrolysing) (EC 6.3.5.4), encoded by NP_706549.1.
- L-Aspartate + ATP + Ammonium => AMP + L-Asparagine + H+ + Diphosphate in the cytosol. Asparagine synthetase (EC 6.3.1.1), encoded by NP_709557.1.
- L-Aspartate => Fumarate + Ammonium in the cytosol. L-aspartase (EC 4.3.1.1), encoded by NP_710004.2.

Subsystem: Alanine and Aspartate Metabolism